Ecoli_iJR904.glc.l3 (cnapy-org/metabolic-pathway-maps), a genome-scale metabolic model of an organism or community that the file does not name: subsystems with one or two reactions (part 10 of 12)

Membrane Lipid Metabolismgene_association: (b1095) or (b2323)name: _3-oxoacyl-[acyl-carrier-protein] synthase I#ABBREVIATION:FabB#equation: [c] : acACP + h + malACP -- ACP + actACP + co2genes: Noneproteins: Noneec_number: 2.3.1.41confidence_level: 0abbreviation: R_KAS14synonyms: _0locus: b2323#ABBREVIATION:fabB#ECNUMBERS:2.3.1.41#
- Acetyl-ACP + H+ + Malonyl-[acyl-carrier protein] -> acyl carrier protein + Acetoacetyl-ACP + CO2 in the cytosol. beta-ketoacyl-ACP synthase (EC 2.3.1.-, 2.3.1.179, 2.3.1.180), no gene assigned.

Arginine and Proline Metabolismequation: [c] : akg + ptrc -- 4abutn + glu-Lgenes: Noneproteins: Noneec_number: 2.6.1.29confidence_level: 0abbreviation: R_PTRCTAsynonyms: _0gene_association: None
- 2-Oxoglutarate + Putrescine -> 4-Aminobutanal + L-Glutamate in the cytosol. Putrescine Transaminase (EC 2.6.1.29, 2.6.1.82), no gene assigned.

Membrane Lipid Metabolismgene_association: (b2323) and (b1093) or (b1095) and (b1093)name: _3-oxoacyl-ACP reductase#ABBREVIATION:FabGec#equation: [c] : ddcaACP + (2) h + malACP + nadph -- 3hmrsACP + ACP + co2 + nadpgenes: Noneproteins: Noneconfidence_level: 0abbreviation: R_KAS16synonyms: _0jlr__takes_c12: 0-ACP fatty acid part way through the elongation cycle.locus: b2323#ABBREVIATION:fabB#ECNUMBERS:2.3.1.41#
- Dodecanoyl-ACP (n-C12:0ACP) + 2 H+ + Malonyl-[acyl-carrier protein] + NADPH -> (R)-3-Hydroxytetradecanoyl-[acyl-carrier protein] + acyl carrier protein + CO2 + NADP+ in the cytosol. _3-hydroxy-myristoyl-ACP synthesis, no gene assigned.

Cell Envelope Biosynthesisgene_association: (b3791)name: dTDP-4-oxo-6-deoxy-D-glucose transaminase#ABBREVIATION:WecE#equation: [c] : dtdp4d6dg + glu-L -- akg + dtdp4addggenes: Noneproteins: Noneec_number: 2.6.1.33confidence_level: 3abbreviation: R_TDPAGTAsynonyms: _5locus: b3791#ABBREVIATION:rffA#ECNUMBERS:2.6.1.-#
- dTDP-4-dehydro-6-deoxy-D-glucose + L-Glutamate -> 2-Oxoglutarate + dTDP-4-amino-4,6-dideoxy-D-galactose in the cytosol. dTDP-4-amino-4,6-dideoxy-D-glucose transaminase (EC 2.6.1.59), no gene assigned.

Purine and Pyrimidine Biosynthesisgene_association: (b3642)name: Orotate phosphoribosyltransferase#ABBREVIATION:PyrE#equation: [c] : orot5p + ppi ltgenes: Noneproteins: Noneec_number: 2.4.2.10confidence_level: 0abbreviation: R_ORPTsynonyms: _0locus: b3642#ABBREVIATION:pyrE#ECNUMBERS:2.4.2.10#
- Orotidine 5'-phosphate + Diphosphate <-> Orotate + 5-Phospho-alpha-D-ribose 1-diphosphate in the cytosol. orotate phosphoribosyltransferase (EC 2.4.2.10), no gene assigned.

Transport, Extracellularequation: h[e] + pyr[e] ltgenes: Noneproteins: Noneconfidence_level: 0abbreviation: R_PYRt2rsynonyms: _0gene_association: None
- H+ [extraorganism] + Pyruvate [extraorganism] <-> H+ [cytosol] + Pyruvate [cytosol]. pyruvate reversible transport via proton symport, no gene assigned.

Pentose Phosphate Pathwaygene_association: (b2914) or (b4090)name: ribose-5-phosphate isomerase B#ABBREVIATION:RpiB#equation: [c] : r5p ltgenes: Noneproteins: Noneec_number: 5.3.1.6confidence_level: 0abbreviation: R_RPIsynonyms: _0locus: b4090#ABBREVIATION:rpiB#ECNUMBERS:5.3.1.6,-!-,5.3.1.-#
- alpha-D-Ribose 5-phosphate <-> D-Ribulose 5-phosphate in the cytosol. ribose-5-phosphate isomerase (EC 5.3.1.6), no gene assigned.

Alternate Carbon Metabolismgene_association: (b3114) or (b0902 and b0903)name: pyruvate formate-lyase and 2-ketobuytrate formate-lyase#ABBREVIATION:TdcE#equation: [c] : 2obut + coa -- for + ppcoagenes: Noneproteins: Noneconfidence_level: 4abbreviation: R_OBTFLsynonyms: _0locus: b3114#ABBREVIATION:tdcE#ECNUMBERS:2.3.1.54#
- 2-Oxobutanoate + CoA -> Formate + Propanoyl-CoA in the cytosol. _2-Oxobutanoate formate lyase (EC 2.3.1, 2.3.1.54), no gene assigned.

Pyruvate Metabolismgene_association: (b4069)name: acetyl-CoA synthetase#ABBREVIATION:Acs#equation: [c] : ac + atp + coa -- accoa + amp + ppigenes: Noneproteins: Noneec_number: 6.2.1.1confidence_level: 0abbreviation: R_ACSsynonyms: _0locus: b4069#ABBREVIATION:acs#ECNUMBERS:6.2.1.1#
- Acetate + ATP + CoA -> Acetyl-CoA + AMP + Diphosphate in the cytosol. acetyl-CoA synthetase (EC 6.2.1.1), no gene assigned.

Cofactor and Prosthetic Group Biosynthesisgene_association: (b3368)name: siroheme synthase#ABBREVIATION:CysG#equation: [c] : fe2 + scl -- (3) h + shemegenes: Noneproteins: Noneconfidence_level: 0abbreviation: R_SHCHFsynonyms: _0locus: b3368#ABBREVIATION:cysG#ECNUMBERS:2.1.1.107,-!-,4.99.1.-,-!-,1.-#
- Fe2+ + sirohydrochlorin -> 3 H+ + Siroheme in the cytosol. sirohydrochlorin ferrochetalase (EC 4.99.1.4), no gene assigned.

Valine, Leucine, and Isoleucine Metabolismgene_association: (b0074)name: Isopropylmalate synthase#ABBREVIATION:LeuA#equation: [c] : 3mob + accoa + h2o -- 3c3hmp + coa + hgenes: Noneproteins: Noneec_number: 4.1.3.12confidence_level: 0abbreviation: R_IPPSsynonyms: _0locus: b0074#ABBREVIATION:leuA#ECNUMBERS:4.1.3.12#
- 3-Methyl-2-oxobutanoate + Acetyl-CoA + H2O -> 3-Carboxy-3-hydroxy-4-methylpentanoate + CoA + H+ in the cytosol. _2-isopropylmalate synthase (EC 2.3.3.13), no gene assigned.

Transport, Extracellulargene_association: (b4031)name: MFS, xylose:proton symport#ABBREVIATION:XylE#equation: h[e] + xyl-D[e] -- h[c] + xyl-D[c]genes: Noneproteins: Noneconfidence_level: 0abbreviation: R_XYLt2synonyms: _0locus: b4031#ABBREVIATION:xylE#
- H+ [extraorganism] + D-Xylose [extraorganism] -> H+ [cytosol] + D-Xylose [cytosol]. D-xylose transport in via proton symport, no gene assigned.

Threonine and Lysine Metabolismgene_association: (b2478)name: Dihydrodipicolinate synthetase#ABBREVIATION:DapA#equation: [c] : aspsa + pyr -- 23dhdp + h + (2) h2ogenes: Noneproteins: Noneec_number: 4.2.1.52confidence_level: 0abbreviation: R_DHDPSsynonyms: _0locus: b2478#ABBREVIATION:dapA#ECNUMBERS:4.2.1.52#
- L-Aspartate 4-semialdehyde + Pyruvate -> 2,3-Dihydrodipicolinate + H+ + 2 H2O in the cytosol. dihydrodipicolinate synthase, no gene assigned.

Purine and Pyrimidine Biosynthesisgene_association: (b2557)name: Phosphoribosylformylglycineamide synthetase#ABBREVIATION:PurL#equation: [c] : atp + fgam + gln-L + h2o -- adp + fpram + glu-L + h + pigenes: Noneproteins: Noneec_number: 6.3.5.3confidence_level: 0abbreviation: R_PRFGSsynonyms: _0locus: b2557#ABBREVIATION:purL#ECNUMBERS:6.3.5.3#
- ATP + N2-Formyl-N1-(5-phospho-D-ribosyl)glycinamide + L-Glutamine + H2O -> ADP + 2-(Formamido)-N1-(5-phospho-D-ribosyl)acetamidine + L-Glutamate + H+ + Phosphate in the cytosol. phosphoribosylformylglycinamidine synthase (EC 6.3.5.3), no gene assigned.

Cofactor and Prosthetic Group Biosynthesisgene_association: (b1768)name: NCAM amidohydrolase#ABBREVIATION:PncA#equation: [c] : h2o + ncam -- nac + nh4genes: Noneproteins: Noneec_number: 3.5.1.19confidence_level: 0abbreviation: R_NNAMsynonyms: _0locus: b1768#ABBREVIATION:pncA#ECNUMBERS:3.5.1.19,-!-,3.5.1.-#
- H2O + Nicotinamide -> Nicotinate + Ammonium in the cytosol. nicotinamidase (EC 3.5.1.19), no gene assigned.

Alanine and Aspartate Metabolismgene_association: (b0674)name: asparagine synthetase B#ABBREVIATION:AsnB#equation: [c] : asp-L + atp + gln-L + h2o -- amp + asn-L + glu-L + h + ppigenes: Noneproteins: Noneec_number: 6.3.5.4confidence_level: 0abbreviation: R_ASNS1synonyms: _0locus: b0674#ABBREVIATION:asnB#ECNUMBERS:6.3.5.4#
- L-Aspartate + ATP + L-Glutamine + H2O -> AMP + L-Asparagine + L-Glutamate + H+ + Diphosphate in the cytosol. asparagine synthase (glutamine-hydrolysing) (EC 6.3.5.4), no gene assigned.

Alternate Carbon Metabolismgene_association: (b0356)name: Putative alcohol dehdrogenase III#ABBREVIATION:AdhC#equation: [c] : glyald + h + nadh ltgenes: Noneproteins: Noneec_number: 1.1.1.1confidence_level: 0abbreviation: R_ALCD19synonyms: _1locus: b0356#ABBREVIATION:frmA#ECNUMBERS:1.1.1.1,-!-,1.2.1.1#
- D-Glyceraldehyde + H+ + NADH <-> Glycerol + NAD+ in the cytosol. alcohol dehydrogenase (glycerol) (EC 1.1.1.21, 1.1.1.72), no gene assigned.

Oxidative Phosphorylationgene_association: (b0038)name: gamma-butyrobetainyl-CoA: L-carnitine CoA transferase#ABBREVIATION:CaiB#equation: [c] : bbtcoa + crn ltgenes: Noneproteins: Noneconfidence_level: 4abbreviation: R_CRNBTCTsynonyms: _0locus: b0038#ABBREVIATION:caiB#ECNUMBERS:2.8.3.-#
- gamma-butyrobetainyl-CoA + L-Carnitine <-> L-Carnitinyl-CoA + gamma-butyrobetaine in the cytosol. gamma-butyrobetainyl-CoA: carnitine CoA transferase (EC 2.8.3.21), no gene assigned.

Cofactor and Prosthetic Group Biosynthesisgene_association: (b2103) or (b2418)name: pyridoxal-pyridoxamine kinase and hydroxymethylpyrimidine kinase#ABBREVIATION:PdxK#equation: [c] : 4ahmmp + atp -- 4ampm + adp + hgenes: Noneproteins: Noneec_number: 2.7.1.49confidence_level: 0abbreviation: R_HMPK1synonyms: _0locus: b2418#ABBREVIATION:pdxK#ECNUMBERS:2.7.1.35#
- 4-Amino-5-hydroxymethyl-2-methylpyrimidine + ATP -> 4-Amino-2-methyl-5-phosphomethylpyrimidine + ADP + H+ in the cytosol. hydroxymethylpyrimidine kinase (ATP) (EC 2.7.1.49), no gene assigned.

Transport, Extracellulargene_association: (b0066) and (b0067) and (b0068)name: ABC thiamine transporter (atp_bind)#ABBREVIATION:SfuC#equation: atp[c] + h2o[c] + thm[e] -- adp[c] + h[c] + pi[c] + thm[c]genes: Noneproteins: Noneconfidence_level: 4abbreviation: R_THMabcsynonyms: _0locus: b0068#ABBREVIATION:tbpA#
- ATP [cytosol] + H2O [cytosol] + Thiamin [extraorganism] -> ADP [cytosol] + H+ [cytosol] + Phosphate [cytosol] + Thiamin [cytosol]. thiamine transport via ABC system, no gene assigned.

Cell Envelope Biosynthesisgene_association: (b3176)name: phosphoglucosamine mutase#ABBREVIATION:MrsA#equation: [c] : gam1p ltgenes: Noneproteins: Noneec_number: 5.4.2.10confidence_level: 0abbreviation: R_PGAMTsynonyms: _0locus: b3176#ABBREVIATION:glmM#ECNUMBERS:5.4.2.10#
- D-Glucosamine 1-phosphate <-> D-Glucosamine 6-phosphate in the cytosol. phosphoglucosamine mutase (EC 5.4.2.10), no gene assigned.

Alternate Carbon Metabolismgene_association: (b3692)name: _2-dehydro-3-deoxygalactonate 6-phosphate aldolase#ABBREVIATION:DgoA#equation: [c] : 2dh3dgal6p ltgenes: Noneproteins: Noneec_number: 4.1.2.21confidence_level: 0abbreviation: R_DDPGALAsynonyms: _6locus: b3692#ABBREVIATION:OBSOLETE (DgoA)#
- 2-Dehydro-3-deoxy-D-galactonate 6-phosphate <-> Glyceraldehyde 3-phosphate + Pyruvate in the cytosol. _2-dehydro-3-deoxy-6-phosphogalactonate aldolase (EC 4.1.2.21, 4.1.2.55), no gene assigned.

Alanine and Aspartate Metabolismequation: [c] : akg + ala-L ltgenes: Noneproteins: Noneec_number: 2.6.1.2confidence_level: 0abbreviation: R_ALATA_Lsynonyms: _0gene_association: None
- 2-Oxoglutarate + L-Alanine <-> L-Glutamate + Pyruvate in the cytosol. L-alanine transaminase (EC 2.6.1.2), no gene assigned.

Putative Transportersgene_association: (b2223)name: putative short chain fatty acid transporter#ABBREVIATION:AtoE#equation: acac[e] + h[e] ltgenes: Noneproteins: Noneconfidence_level: 0abbreviation: R_ACACt2synonyms: _0locus: b2223#ABBREVIATION:atoE#
- Acetoacetate [extraorganism] + H+ [extraorganism] <-> Acetoacetate [cytosol] + H+ [cytosol]. acetoacetate transport via proton symport, no gene assigned.

Glyoxylate Metabolismgene_association: (b0507)name: glyoxylate carboligase#ABBREVIATION:Gcl#equation: [c] : (2) glx + h -- 2h3oppan + co2genes: Noneproteins: Noneec_number: 4.1.1.47confidence_level: 4abbreviation: R_GLXCLsynonyms: _6locus: b0507#ABBREVIATION:gcl#ECNUMBERS:4.1.1.47#
- 2 Glyoxylate + H+ -> 2-Hydroxy-3-oxopropanoate + CO2 in the cytosol. glyoxalate carboligase (EC 4.1.1.47), no gene assigned.

Cofactor and Prosthetic Group Biosynthesisequation: [e] : h2o + nad -- amp + (2) h + nmngenes: Noneproteins: Noneec_number: 3.6.1.22confidence_level: 0abbreviation: R_NADDPesynonyms: _0gene_association: None
- H2O + NAD+ -> AMP + 2 H+ + NMN in the extraorganism. NAD diphosphatase (extracellular) (EC 3.6.1.22, 3.6.1.9), no gene assigned.

Methionine Metabolismequation: [c] : ahcys + h2o ltgenes: Noneproteins: Noneec_number: 3.3.1.1confidence_level: 1abbreviation: R_AHCsynonyms: _0gene_association: None
- S-Adenosyl-L-homocysteine + H2O <-> Adenosine + L-Homocysteine in the cytosol. adenosylhomocysteinase, no gene assigned.

Tyrosine, Tryptophan, and Phenylalanine Metabolismgene_association: (b2329)name: Chorismate synthase#ABBREVIATION:AroC#equation: [c] : 3psme -- chor + pigenes: Noneproteins: Noneec_number: 4.2.3.5confidence_level: 0abbreviation: R_CHORSsynonyms: _0locus: b2329#ABBREVIATION:aroC#ECNUMBERS:4.2.3.5#
- 5-O-(1-Carboxyvinyl)-3-phosphoshikimate -> chorismate + Phosphate in the cytosol. chorismate synthase (EC 4.2.3.5), no gene assigned.

Transport, Extracellulargene_association: (b4229) and (b4231) and (b4230) and (b4227) and (b4228) or (b3750) and (b3749) and (b3751) and (b3748)name: D-ribose transport, membrane associated protein#ABBREVIATION:RbsDec#equation: atp[c] + h2o[c] + rib-D[e] -- adp[c] + h[c] + pi[c] + rib-D[c]genes: Noneproteins: Noneconfidence_level: 0abbreviation: R_RIBabcsynonyms: _0locus: b4231#ABBREVIATION:yjfF#
- ATP [cytosol] + H2O [cytosol] + D-Ribose [extraorganism] -> ADP [cytosol] + H+ [cytosol] + Phosphate [cytosol] + D-Ribose [cytosol]. D-ribose transport via ABC system (EC 3.6.3.17), no gene assigned.

Alternate Carbon Metabolismgene_association: (b2168) or (b1723) or (b3137 and b3132)name: tagatose 6-phosphate aldolase I#ABBREVIATION:AgaZ#equation: [c] : atp + tag6p-D -- adp + h + tagdp-Dgenes: Noneproteins: Noneec_number: 2.7.1.11confidence_level: 0abbreviation: R_PFK_2synonyms: _1locus: b3137#ABBREVIATION:kbaY#ECNUMBERS:4.1.2.40#
- ATP + D-Tagatose 6-phosphate -> ADP + H+ + D-Tagatose 1,6-biphosphate in the cytosol. Phosphofructokinase (EC 2.7.1.11, 2.7.1.144, 2.7.1.56), no gene assigned.

Transport, Extracellulargene_association: (b2415) and (b2417) and (b2429) and (b2416)name: Putative PTS, sucrose IIBC#ABBREVIATION:ScrA#equation: pep[c] + sucr[e] -- pyr[c] + suc6p[c]genes: Noneproteins: Noneconfidence_level: 0abbreviation: R_SUCptssynonyms: _0locus: b2429#ABBREVIATION:murP#
- Phosphoenolpyruvate [cytosol] + Sucrose [extraorganism] -> Pyruvate [cytosol] + Sucrose 6-phosphate [cytosol]. sucrose transport via PEP:Pyr PTS, no gene assigned.

Citric Acid Cyclegene_association: (b0720)name: citrate synthase#ABBREVIATION:GltA#equation: [c] : accoa + h2o + oaa -- cit + coa + hgenes: Noneproteins: Noneconfidence_level: 0abbreviation: R_CSsynonyms: _0locus: b0720#ABBREVIATION:gltA#ECNUMBERS:2.3.3.1#
- Acetyl-CoA + H2O + Oxaloacetate -> Citrate + CoA + H+ in the cytosol. citrate synthase (EC 2.3.3.1, 2.3.3.16, 2.3.3.3), no gene assigned.

Glycolysis/Gluconeogenesisgene_association: (b3428) or (b3417)name: maltodextrin phosphorylase#ABBREVIATION:MalP#equation: [c] : glycogen + pi -- g1pgenes: Noneproteins: Noneec_number: 2.4.1.1confidence_level: 0abbreviation: R_GLCPsynonyms: _16locus: b3428#ABBREVIATION:glgP#ECNUMBERS:2.4.1.1#
- Glycogen + Phosphate -> D-Glucose 1-phosphate in the cytosol. glycogen phosphorylase, no gene assigned.

Putative Transportersgene_association: (b0353)name: putative 3-(3-hydroxyphenyl)propionate and 3-hydroxycinnimate transporter, MFS#ABBREVIATION:MhpT#equation: _3hcinnm[e] + h[e] ltgenes: Noneproteins: Noneconfidence_level: 0abbreviation: R_HCINNMt2rsynonyms: _0locus: b0353#ABBREVIATION:mhpT#
- 3-hydroxycinnamic acid [extraorganism] + H+ [extraorganism] <-> 3-hydroxycinnamic acid [cytosol] + H+ [cytosol]. _3-hydroxycinnamic acid transport via proton symport, reversible, no gene assigned.

Cell Envelope Biosynthesisgene_association: (b0179)name: UDP-3-0-(3-hydroxymyristoyl) glucosamine N-acyltransferase#ABBREVIATION:LpxD#equation: [c] : 3hmrsACP + u3hga -- ACP + h + u23gagenes: Noneproteins: Noneconfidence_level: 0abbreviation: R_U23GAATsynonyms: _0locus: b0179#ABBREVIATION:lpxD#ECNUMBERS:2.3.1.-#
- (R)-3-Hydroxytetradecanoyl-[acyl-carrier protein] + UDP-3-O-(3-hydroxytetradecanoyl)-D-glucosamine -> acyl carrier protein + H+ + UDP-2,3-bis(3-hydroxytetradecanoyl)glucosamine in the cytosol. UDP-3-O-(3-hydroxymyristoyl)glucosamine acyltransferase (EC 2.3.1.191), no gene assigned.

Cofactor and Prosthetic Group Biosynthesisgene_association: (b0174)name: Undecaprenyl diphosphate synthase#ABBREVIATION:UppS#equation: [c] : frdp + (8) ipdp -- (8) ppi + udcpdpgenes: Noneproteins: Noneconfidence_level: 0abbreviation: R_UDCPDPSsynonyms: _0locus: b0174#ABBREVIATION:ispU#ECNUMBERS:2.5.1.31#
- Farnesyl diphosphate + 8 Isopentenyl diphosphate -> 8 Diphosphate + Undecaprenyl diphosphate in the cytosol. Undecaprenyl diphosphate synthase (EC 2.5.1, 2.5.1.31, 2.5.1.), no gene assigned.

Glycolysis/Gluconeogenesisgene_association: (b4232)name: fructose-1,6-bisphophatase#ABBREVIATION:Fbp#equation: [c] : fdp + h2o -- f6p + pigenes: Noneproteins: Noneec_number: 3.1.3.11confidence_level: 0abbreviation: R_FBPsynonyms: _0locus: b4232#ABBREVIATION:fbp#ECNUMBERS:3.1.3.11#
- D-Fructose 1,6-bisphosphate + H2O -> D-Fructose 6-phosphate + Phosphate in the cytosol. fructose-bisphosphatase (EC 3.1.3.11), no gene assigned.

Cell Envelope Biosynthesisgene_association: (b2041) or (b3788)name: dTDP-glucose 4,6 dehydratase#ABBREVIATION:RfbB#equation: [c] : dtdpglu -- dtdp4d6dg + h2ogenes: Noneproteins: Noneec_number: 4.2.1.46confidence_level: 3abbreviation: R_TDPGDHsynonyms: _2locus: b3788#ABBREVIATION:rffG#ECNUMBERS:4.2.1.46#
- dTDPglucose -> dTDP-4-dehydro-6-deoxy-D-glucose + H2O in the cytosol. dTDPglucose 4,6-dehydratase (EC 4.2.1.46), no gene assigned.

Nucleotide Salvage Pathwaygene_association: (b2065)name: Deoxycytidine triphosphate deaminase#ABBREVIATION:Dcd#equation: [c] : dctp + h + h2o -- dutp + nh4genes: Noneproteins: Noneec_number: 3.5.4.13confidence_level: 0abbreviation: R_DCTPDsynonyms: _0locus: b2065#ABBREVIATION:dcd#ECNUMBERS:3.5.4.13#
- dCTP + H+ + H2O -> dUTP + Ammonium in the cytosol. dCTP deaminase (EC 3.5.4.13), no gene assigned.

Pyruvate Metabolismgene_association: (b2296) or (b3115) or (b1849)name: propionate kinase and acetate kinase II#ABBREVIATION:TdcD#equation: [c] : ac + atp ltgenes: Noneproteins: Noneec_number: 2.7.2.1confidence_level: 0abbreviation: R_ACKrsynonyms: _0locus: b3115#ABBREVIATION:tdcD#ECNUMBERS:2.7.2.1,-!-,2.7.2.-#
- Acetate + ATP <-> Acetyl phosphate + ADP in the cytosol. acetate kinase (EC 2.7.2.1, 2.7.2.15), no gene assigned.

Cofactor and Prosthetic Group Biosynthesisequation: [c] : atp + dpcoa -- adp + coa + hgenes: Noneproteins: Noneec_number: 2.7.1.24confidence_level: 0abbreviation: R_DPCOAKsynonyms: _0gene_association: None
- ATP + Dephospho-CoA -> ADP + CoA + H+ in the cytosol. dephospho-CoA kinase (EC 2.7.1.24), no gene assigned.

Glutamate metabolismgene_association: (b3212 and b3213)name: glutamate synthase#ABBREVIATION:GltB#equation: [c] : akg + gln-L + h + nadph -- (2) glu-L + nadpgenes: Noneproteins: Noneec_number: 1.4.1.13confidence_level: 0abbreviation: R_GLUSysynonyms: _0locus: b3213#ABBREVIATION:gltD#ECNUMBERS:1.4.1.13#
- 2-Oxoglutarate + L-Glutamine + H+ + NADPH -> 2 L-Glutamate + NADP+ in the cytosol. glutamate synthase (NADPH) (EC 1.4.1.13), no gene assigned.

Glyoxylate Metabolismgene_association: (b3125) or (b0509)name: tartonate semialdehyde reductase#ABBREVIATION:GlxR#equation: [c] : 2h3oppan + h + nadh -- glyc-R + nadgenes: Noneproteins: Noneec_number: 1.1.1.60confidence_level: 4abbreviation: R_TRSARsynonyms: _1locus: b3125#ABBREVIATION:garR#ECNUMBERS:1.1.1.60#
- 2-Hydroxy-3-oxopropanoate + H+ + NADH -> (R)-Glycerate + NAD+ in the cytosol. tartronate semialdehyde reductase, no gene assigned.

Putative Transportersgene_association: (b2130) and (b2128) and (b2131) and (b2129)name: putative ABC choline/betaine transporter (peri_bind)#ABBREVIATION:YehZ#equation: atp[c] + glyb[e] + h2o[c] -- adp[c] + glyb[c] + h[c] + pi[c]genes: Noneproteins: Noneconfidence_level: 0abbreviation: R_GLYBabcsynonyms: _0locus: b2131#ABBREVIATION:yehZ#
- ATP [cytosol] + Glycine betaine [extraorganism] + H2O [cytosol] -> ADP [cytosol] + Glycine betaine [cytosol] + H+ [cytosol] + Phosphate [cytosol]. Glycine betaine transport via ABC system, no gene assigned.

Nucleotide Salvage Pathwaygene_association: (b0469)name: Adenine phosphoribosyltransferase#ABBREVIATION:Apt#equation: [c] : ade + prpp -- amp + ppigenes: Noneproteins: Noneec_number: 2.4.2.7confidence_level: 0abbreviation: R_ADPTsynonyms: _0locus: b0469#ABBREVIATION:apt#ECNUMBERS:2.4.2.7#
- Adenine + 5-Phospho-alpha-D-ribose 1-diphosphate -> AMP + Diphosphate in the cytosol. adenine phosphoribosyltransferase (EC 2.4.2.7, 2.4.2.8), no gene assigned.

Cofactor and Prosthetic Group Biosynthesisgene_association: (b0029)name: isoprenyl-pyrophosphate synthase and dimethylallyl diphosphate#ABBREVIATION:LytB#equation: [c] : h + h2mb4p + nadh -- dmpp + h2o + nadgenes: Noneproteins: Noneconfidence_level: 1abbreviation: R_DMPPSsynonyms: _0locus: b0029#ABBREVIATION:ispH#ECNUMBERS:1.17.1.2#
- H+ + 1-hydroxy-2-methyl-2-(E)-butenyl 4-diphosphate + NADH -> Dimethylallyl diphosphate + H2O + NAD+ in the cytosol. _1-hydroxy-2-methyl-2-(E)-butenyl 4-diphosphate reductase (dmpp) (EC 1.17.1.2), no gene assigned.

Purine and Pyrimidine Biosynthesisgene_association: (b0945)name: Dihydroorotate dehydrogenase#ABBREVIATION:PyrD#equation: [c] : dhor-S + mqn8 -- mql8 + orotgenes: Noneproteins: Noneec_number: 1.3.3.1confidence_level: 0abbreviation: R_DHORD5synonyms: _0locus: b0945#ABBREVIATION:pyrD#ECNUMBERS:1.3.3.1#
- (S)-Dihydroorotate + Menaquinone 8 -> Menaquinol 8 + Orotate in the cytosol. dihydroorotic acid (menaquinone-8), no gene assigned.

Purine and Pyrimidine Biosynthesisgene_association: (b0945)name: Dihydroorotate dehydrogenase#ABBREVIATION:PyrD#equation: [c] : dhor-S + q8 -- orot + q8h2genes: Noneproteins: Noneec_number: 1.3.3.1confidence_level: 0abbreviation: R_DHORD2synonyms: _0locus: b0945#ABBREVIATION:pyrD#ECNUMBERS:1.3.3.1#
- (S)-Dihydroorotate + Ubiquinone-8 -> Orotate + Ubiquinol-8 in the cytosol. dihydoorotic acid dehydrogenase (quinone8), no gene assigned.

Alternate Carbon Metabolismgene_association: (b3926)name: glycerol kinase#ABBREVIATION:GlpK#equation: [c] : atp + glyc -- adp + glyc3p + hgenes: Noneproteins: Noneec_number: 2.7.1.30confidence_level: 0abbreviation: R_GLYKsynonyms: _0locus: b3926#ABBREVIATION:glpK#ECNUMBERS:2.7.1.30#
- ATP + Glycerol -> ADP + Glycerol 3-phosphate + H+ in the cytosol. glycerol kinase (EC 2.7.1.30), no gene assigned.

Histidine Metabolismgene_association: (b2022)name: Imidazoleglycerol phosphate dehydratase and Histidinol phosphatase#ABBREVIATION:HisB#equation: [c] : h2o + hisp -- histd + pigenes: Noneproteins: Noneec_number: 3.1.3.15confidence_level: 0abbreviation: R_HISTPsynonyms: _0locus: b2022#ABBREVIATION:hisB#ECNUMBERS:3.1.3.15,-!-,4.2.1.19#
- H2O + L-Histidinol phosphate -> L-Histidinol + Phosphate in the cytosol. histidinol-phosphatase (EC 3.1.3.15), no gene assigned.

Membrane Lipid Metabolismgene_association: (b2323) and (b0180) and (b0954) and (b1288) and (b1093)name: beta-hydroxydecanoyl thioester dehydrase#ABBREVIATION:FabA#equation: [c] : actACP + (16) h + (5) malACP + (11) nadph -- (5) ACP + (5) co2 + (6) h2o + (11) nadp + tdeACPgenes: Noneproteins: Noneconfidence_level: 0abbreviation: R_C141SNsynonyms: _0locus: b2323#ABBREVIATION:fabB#ECNUMBERS:2.3.1.41#
- Acetoacetyl-ACP + 16 H+ + 5 Malonyl-[acyl-carrier protein] + 11 NADPH -> 5 acyl carrier protein + 5 CO2 + 6 H2O + 11 NADP+ + cis-tetradec-7-enoyl-[acyl-carrier protein] (n-C14:1) in the cytosol. Fatty acid biosynthesis (n-C14:1), no gene assigned.

Histidine Metabolismessential_in_l_histidine_synthesis: No definite EC number assigned: EC 2.4.2.-
- L-Glutamine + 5-[(5-phospho-1-deoxyribulos-1-ylamino)methylideneamino]-1-(5-phosphoribosyl)imidazole-4-carboxamide -> 5-Amino-1-(5-Phospho-D-ribosyl)imidazole-4-carboxamide + D-erythro-1-(Imidazol-4-yl)glycerol 3-phosphate + L-Glutamate + H+ in the cytosol. Imidazole-glycerol-3-phosphate synthase (EC 2.4.2.-, 4.1.3.-, 4.3.2.), no gene assigned.

HisF cyclasegene_association: (b2023 and b2025)name: Imadazoleglycerol phosphate synthase#ABBREVIATION:HisF#equation: [c] : gln-L + prlp -- aicar + eig3p + glu-L + hgenes: Noneproteins: Noneconfidence_level: 0abbreviation: R_IG3PSsynonyms: _0locus: b2025#ABBREVIATION:hisF#ECNUMBERS:2.4.2.-#
- L-Glutamine + 5-[(5-phospho-1-deoxyribulos-1-ylamino)methylideneamino]-1-(5-phosphoribosyl)imidazole-4-carboxamide -> 5-Amino-1-(5-Phospho-D-ribosyl)imidazole-4-carboxamide + D-erythro-1-(Imidazol-4-yl)glycerol 3-phosphate + L-Glutamate + H+ in the cytosol. Imidazole-glycerol-3-phosphate synthase (EC 2.4.2.-, 4.1.3.-, 4.3.2.), no gene assigned.

Cofactor and Prosthetic Group Biosynthesisgene_association: (b3974)name: pantothenate kinase#ABBREVIATION:CoaA#equation: [c] : atp + pnto-R -- 4ppan + adp + hgenes: Noneproteins: Noneec_number: 2.7.1.33confidence_level: 0abbreviation: R_PNTKsynonyms: _0locus: b3974#ABBREVIATION:coaA#ECNUMBERS:2.7.1.33#
- ATP + (R)-Pantothenate -> D-4'-Phosphopantothenate + ADP + H+ in the cytosol. pantothenate kinase (EC 2.7.1.33), no gene assigned.

Nucleotide Salvage Pathwaygene_association: (b0474)name: Adenylate kinase#ABBREVIATION:Adk#equation: [c] : adn + atp -- adp + amp + hgenes: Noneproteins: Noneec_number: 2.7.1.20confidence_level: 0abbreviation: R_ADNK1synonyms: _0locus: b0474#ABBREVIATION:adk#ECNUMBERS:2.7.4.3#
- Adenosine + ATP -> ADP + AMP + H+ in the cytosol. adenosine kinase (EC 2.7.1.20, 2.7.1.74), no gene assigned.

Cofactor and Prosthetic Group Biosynthesisgene_association: (b3929)name: S-adenosylmethionine-2-DMK methyltransferase#ABBREVIATION:MenG#equation: [c] : 2dmmq8 + amet -- ahcys + h + mqn8genes: Noneproteins: Noneconfidence_level: 0abbreviation: R_AMMQT8_2synonyms: _0locus: b3929#ABBREVIATION:rraA#
- 2-Demethylmenaquinone 8 + S-Adenosyl-L-methionine -> S-Adenosyl-L-homocysteine + H+ + Menaquinone 8 in the cytosol. S-adenosylmethione:2-demethylmenaquinone methyltransferase, no gene assigned.

Transport, Extracellulargene_association: (b3116)name: L-threonine/L-serine proton symport#ABBREVIATION:TdcC#equation: h[e] + thr-L[e] ltgenes: Noneproteins: Noneconfidence_level: 0abbreviation: R_THRt2rsynonyms: _0locus: b3116#ABBREVIATION:tdcC#
- H+ [extraorganism] + L-Threonine [extraorganism] <-> H+ [cytosol] + L-Threonine [cytosol]. L-threonine reversible transport via proton symport, no gene assigned.

Cofactor and Prosthetic Group Biosynthesisequation: [c] : h2o + pdx5p -- pi + pydxngenes: Noneproteins: Noneconfidence_level: 0abbreviation: R_PDXPPsynonyms: _0gene_association: None
- H2O + Pyridoxine 5'-phosphate -> Phosphate + Pyridoxine in the cytosol. Pyridoxine 5-phosphate phosphatase (EC 3.1.3.74), no gene assigned.

Cofactor and Prosthetic Group Biosynthesisequation: [c] : h2o + pydx5p -- pi + pydxgenes: Noneproteins: Noneconfidence_level: 0abbreviation: R_PYDXPPsynonyms: _0gene_association: None
- H2O + Pyridoxal 5'-phosphate -> Phosphate + Pyridoxal in the cytosol. Pyridoxal 5-phosphate phosphatase (EC 3.1.3.74), no gene assigned.

Alternate Carbon Metabolismgene_association: (b2787) or (b2788)name: putative D-glucarate dehydratase 2#ABBREVIATION:YgcY#equation: [c] : glcr -- 5dh4dglc + h2ogenes: Noneproteins: Noneec_number: 4.2.1.40confidence_level: 4abbreviation: R_GLCRDsynonyms: _1locus: b2788#ABBREVIATION:gudX#
- D-Glucarate -> 5-Dehydro-4-deoxy-D-glucarate + H2O in the cytosol. glucarate dehydratase (EC 4.2.1.40), no gene assigned.

Cofactor and Prosthetic Group Biosynthesisgene_association: (b3835)name: _2-octaprenylphenol hydroxylase#ABBREVIATION:UbiB#equation: [c] : 2oph + (0.5) o2 -- 2ohphgenes: Noneproteins: Noneconfidence_level: 0abbreviation: R_OPHHXsynonyms: _0locus: b3835#ABBREVIATION:ubiB#
- 2-Octaprenylphenol + 0.5 O2 -> 2-Octaprenyl-6-hydroxyphenol in the cytosol. _2-Octaprenylphenol hydroxylase, no gene assigned.

Nucleotide Salvage Pathwaygene_association: (b2066)name: uridine/cytidine kinase#ABBREVIATION:Udk#equation: [c] : gtp + uri -- gdp + h + umpgenes: Noneproteins: Noneec_number: 2.7.1.48confidence_level: 0abbreviation: R_URIK2synonyms: _0locus: b2066#ABBREVIATION:udk#ECNUMBERS:2.7.1.48#
- GTP + Uridine -> GDP + H+ + UMP in the cytosol. uridine kinase (GTP:Uridine) (EC 2.7.1.48), no gene assigned.

Cofactor and Prosthetic Group Biosynthesisgene_association: (b0775)name: Biotin synthase#ABBREVIATION:BioBec#equation: [c] : cys-L + dtbt ltgenes: Noneproteins: Noneconfidence_level: 0abbreviation: R_BTS2synonyms: _0locus: b0775#ABBREVIATION:bioB#ECNUMBERS:2.8.1.6#
- L-Cysteine + Dethiobiotin <-> L-Alanine + Biotin + 2 H+ in the cytosol. biotin synthase (ala-L producing), no gene assigned.

Cofactor and Prosthetic Group Biosynthesisequation: [c] : h2o + nmn -- nh4 + nicrntgenes: Noneproteins: Noneec_number: 3.5.1.42confidence_level: 0abbreviation: R_NMNDAsynonyms: _0gene_association: None
- H2O + NMN -> Ammonium + Nicotinate D-ribonucleotide in the cytosol. nicotinamide-nucleotide amidase (EC 3.5.1.42), no gene assigned.

Pentose Phosphate Pathwaygene_association: (b3386) or (b4301)name: putative ribulose-phosphate 3-epimerase#ABBREVIATION:SgcE#equation: [c] : ru5p-D ltgenes: Noneproteins: Noneec_number: 5.1.3.1confidence_level: 0abbreviation: R_RPEsynonyms: _0locus: b4301#ABBREVIATION:sgcE#
- D-Ribulose 5-phosphate <-> D-Xylulose 5-phosphate in the cytosol. ribulose 5-phosphate 3-epimerase (EC 5.1.3.1), no gene assigned.

Folate Metabolismgene_association: (b1232)name: Formyltetrahydrofolate deformylase#ABBREVIATION:PurUec#equation: [c] : 10fthf + h2o -- for + h + thfgenes: Noneproteins: Noneec_number: 3.5.1.10confidence_level: 0abbreviation: R_FTHFDsynonyms: _0locus: b1232#ABBREVIATION:purU#ECNUMBERS:3.5.1.10#
- 10-Formyltetrahydrofolate + H2O -> Formate + H+ + 5,6,7,8-Tetrahydrofolate in the cytosol. formyltetrahydrofolate deformylase (EC 3.5.1.10), no gene assigned.

Putative Transportersgene_association: (b2128) and (b2130) and (b2131) and (b2129)name: putative ABC choline/betaine transporter (peri_bind)#ABBREVIATION:YehZ#equation: atp[c] + chol[e] + h2o[c] -- adp[c] + chol[c] + h[c] + pi[c]genes: Noneproteins: Noneconfidence_level: 0abbreviation: R_CHLabcsynonyms: _0locus: b2131#ABBREVIATION:yehZ#
- ATP [cytosol] + Choline [extraorganism] + H2O [cytosol] -> ADP [cytosol] + Choline [cytosol] + H+ [cytosol] + Phosphate [cytosol]. choline transport via ABC system, no gene assigned.

Transport, Extracellularequation: nac[e] -- nac[c]genes: Noneproteins: Noneconfidence_level: 0abbreviation: R_NACUPsynonyms: _0gene_association: None
- Nicotinate [extraorganism] -> Nicotinate [cytosol]. Nicotinic acid uptake, no gene assigned.

Membrane Lipid Metabolismgene_association: (b1092)name: Malonyl coenzyme A-acyl carrier protein transacylase#ABBREVIATION:FabD#equation: [c] : ACP + malcoa ltgenes: Noneproteins: Noneec_number: 2.3.1.39confidence_level: 0abbreviation: R_MCOATAsynonyms: _2locus: b1092#ABBREVIATION:fabD#ECNUMBERS:2.3.1.39#
- acyl carrier protein + Malonyl-CoA <-> CoA + Malonyl-[acyl-carrier protein] in the cytosol. Malonyl-CoA-ACP transacylase (EC 2.3.1.-, 2.3.1.0, 2.3.1.39), no gene assigned.

Putative Transportersgene_association: (b3063)name: putative tartrate/succinate antiporter, DASS#ABBREVIATION:YgjE#equation: succ[c] + tartr-L[e] ltgenes: Noneproteins: Noneconfidence_level: 0abbreviation: R_TARTRt7synonyms: _0locus: b3063#ABBREVIATION:ygjE#
- Succinate [cytosol] + L-tartrate [extraorganism] <-> Succinate [extraorganism] + L-tartrate [cytosol]. Tartrate/succinate antiporter, no gene assigned.

Arginine and Proline Metabolismgene_association: (b3073)name: acetylornithine aminotrasferase#ABBREVIATION:YgjG#equation: [c] : akg + orn -- glu-L + glu5sagenes: Noneproteins: Noneec_number: 2.6.1.13confidence_level: 0abbreviation: R_ORNTAsynonyms: _0locus: b3073#ABBREVIATION:ygjG#ECNUMBERS:2.6.1.29#
- 2-Oxoglutarate + Ornithine -> L-Glutamate + L-Glutamate 5-semialdehyde in the cytosol. ornithine transaminase (EC 2.6.1.13), no gene assigned.

Purine and Pyrimidine Biosynthesisgene_association: (b2507)name: GMP synthase#ABBREVIATION:GuaA#equation: [c] : atp + gln-L + h2o + xmp -- amp + glu-L + gmp + (2) h + ppigenes: Noneproteins: Noneec_number: 6.3.5.2confidence_level: 0abbreviation: R_GMPS2synonyms: _0locus: b2507#ABBREVIATION:guaA#ECNUMBERS:6.3.5.2,-!-,6.3.4.1#
- ATP + L-Glutamine + H2O + Xanthosine 5'-phosphate -> AMP + L-Glutamate + GMP + 2 H+ + Diphosphate in the cytosol. GMP synthase (EC 6.3.5.2), no gene assigned.

Cofactor and Prosthetic Group Biosynthesisgene_association: (b0639)name: Nicotinic acid mononucleotide adenyltransferase#ABBREVIATION:NadD#equation: [c] : atp + h + nicrnt -- dnad + ppigenes: Noneproteins: Noneec_number: 2.7.7.18confidence_level: 0abbreviation: R_NNATsynonyms: _0locus: b0639#ABBREVIATION:nadD#ECNUMBERS:2.7.7.18#
- ATP + H+ + Nicotinate D-ribonucleotide -> Deamino-NAD+ + Diphosphate in the cytosol. nicotinate-nucleotide adenylyltransferase, no gene assigned.

Alternate Carbon Metabolismgene_association: (b3553)name: _2-deto-D-gluconate reductase#ABBREVIATION:YiaE#equation: [c] : 25dkglcn + h + nadh -- 5dglcn + nadgenes: Noneproteins: Noneconfidence_level: 3abbreviation: R_DKGLCNR2xsynonyms: _0locus: b3553#ABBREVIATION:yiaE#ECNUMBERS:1.1.1.79,-!-,1.1.1.215#
- 2,5-diketo-D-gluconate + H+ + NADH -> 5-Dehydro-D-gluconate + NAD+ in the cytosol. _2,5-diketo-D-gluconate reductase (NADH), no gene assigned.

Alternate Carbon Metabolismgene_association: (b3416)name: amylomaltase#ABBREVIATION:MalQ#equation: [c] : malt + malttr -- glc-D + maltttrgenes: Noneproteins: Noneec_number: 2.4.1.25confidence_level: 4abbreviation: R_AMALT1synonyms: _0locus: b3416#ABBREVIATION:malQ#ECNUMBERS:2.4.1.25#
- Maltose + Maltotriose -> D-Glucose + Maltotetraose in the cytosol. Amylomaltase (maltotriose) (EC 2.4.1.25), no gene assigned.

Transport, Extracellulargene_association: (b0576) or (b0112) or (b1907)name: APC, phenylalanine H symport#ABBREVIATION:PheP#equation: h[e] + tyr-L[e] ltgenes: Noneproteins: Noneconfidence_level: 0abbreviation: R_TYRt2rsynonyms: _0locus: b1907#ABBREVIATION:tyrP#
- H+ [extraorganism] + L-Tyrosine [extraorganism] <-> H+ [cytosol] + L-Tyrosine [cytosol]. L-tyrosine reversible transport via proton symport, no gene assigned.

Alternate Carbon Metabolismgene_association: (b3416)name: amylomaltase#ABBREVIATION:MalQ#equation: [c] : malt + maltpt -- glc-D + malthxgenes: Noneproteins: Noneec_number: 2.4.1.25confidence_level: 4abbreviation: R_AMALT3synonyms: _0locus: b3416#ABBREVIATION:malQ#ECNUMBERS:2.4.1.25#
- Maltose + Maltopentaose -> D-Glucose + Maltohexaose in the cytosol. Amylomaltase (maltopentaose) (EC 2.4.1.25), no gene assigned.

Alternate Carbon Metabolismgene_association: (b3416)name: amylomaltase#ABBREVIATION:MalQ#equation: [c] : malt + malthx -- glc-D + malthpgenes: Noneproteins: Noneec_number: 2.4.1.25confidence_level: 4abbreviation: R_AMALT4synonyms: _0locus: b3416#ABBREVIATION:malQ#ECNUMBERS:2.4.1.25#
- Maltose + Maltohexaose -> D-Glucose + Maltoheptaose in the cytosol. Amylomaltase (maltohexaose) (EC 2.4.1.25), no gene assigned.

Transport, Extracellulargene_association: (b3455) and (b3457) and (b3460) and (b3454) and (b3456)name: ABC, branced chain AA #ABBREVIATION:LivM#equation: atp[c] + h2o[c] + thr-L[e] -- adp[c] + h[c] + pi[c] + thr-L[c]genes: Noneproteins: Noneconfidence_level: 0abbreviation: R_THRabcsynonyms: _0locus: b3460#ABBREVIATION:livJ#
- ATP [cytosol] + H2O [cytosol] + L-Threonine [extraorganism] -> ADP [cytosol] + H+ [cytosol] + Phosphate [cytosol] + L-Threonine [cytosol]. L-threonine transport via ABC system, no gene assigned.

Alternate Carbon Metabolismgene_association: (b3692)name: _2-dehydro-3-deoxygalactonate 6-phosphate aldolase#ABBREVIATION:DgoA#equation: [c] : galctn-D -- 2dh3dgal + h2ogenes: Noneproteins: Noneec_number: 4.2.1.6confidence_level: 0abbreviation: R_GALCTNDsynonyms: _2locus: b3692#ABBREVIATION:OBSOLETE (DgoA)#
- D-Galactonate -> 2-Dehydro-3-deoxy-D-galactonate + H2O in the cytosol. galactonate dehydratase (EC 4.2.1.140, 4.2.1.6), no gene assigned.

Cofactor and Prosthetic Group Biosynthesisgene_association: (b1277)name: GTP cyclohydrolase II#ABBREVIATION:RibA#equation: [c] : gtp + (3) h2o -- 25drapp + for + (2) h + ppigenes: Noneproteins: Noneconfidence_level: 0abbreviation: R_GTPCII2synonyms: _0locus: b1277#ABBREVIATION:ribA#ECNUMBERS:3.5.4.25#
- GTP + 3 H2O -> 2,5-Diamino-6-(ribosylamino)-4-(3H)-pyrimidinone 5'-phosphate + Formate + 2 H+ + Diphosphate in the cytosol. GTP cyclohydrolase II (25drapp) (EC 3.5.4.25), no gene assigned.

Transport, Extracellulargene_association: (b2415) and (b2416) and (b2167) and (b2169)name: PTS, fructose specific enzyme IIA/FPr#ABBREVIATION:FruBec#equation: fru[e] + pep[c] -- f1p[c] + pyr[c]genes: Noneproteins: Noneconfidence_level: 0abbreviation: R_FRUptssynonyms: _0locus: b2416#ABBREVIATION:ptsI#ECNUMBERS:2.7.3.9#
- D-Fructose [extraorganism] + Phosphoenolpyruvate [cytosol] -> D-Fructose 1-phosphate [cytosol] + Pyruvate [cytosol]. D-fructose transport via PEP:Pyr PTS, no gene assigned.

Transport, Extracellulargene_association: (b4120)name: GPH, Melibiose permease II#ABBREVIATION:MelB#equation: h[e] + melib[e] -- h[c] + melib[c]genes: Noneproteins: Noneconfidence_level: 0abbreviation: R_MELIBt2synonyms: _0locus: b4120#ABBREVIATION:melB#
- H+ [extraorganism] + Melibiose [extraorganism] -> H+ [cytosol] + Melibiose [cytosol]. melibiose transport in via symport, no gene assigned.

Cofactor and Prosthetic Group Biosynthesisequation: [c] : h2o + nadp -- nad + pigenes: Noneproteins: Noneconfidence_level: 0abbreviation: R_NADPPPSsynonyms: _0gene_association: None
- H2O + NADP+ -> NAD+ + Phosphate in the cytosol. NADP phosphatase (EC 3.1.3.-, 3.1.3.1, 3.1.3.2), no gene assigned.

Purine and Pyrimidine Biosynthesisgene_association: (b1849)name: phosribosylglycinamide formyltransferase II#ABBREVIATION:PurT#equation: [c] : atp + for + gar -- adp + fgam + h + pigenes: Noneproteins: Noneconfidence_level: 0abbreviation: R_GARTsynonyms: _1locus: b1849#ABBREVIATION:purT#ECNUMBERS:2.7.2.1#
- ATP + Formate + N1-(5-Phospho-D-ribosyl)glycinamide -> ADP + N2-Formyl-N1-(5-phospho-D-ribosyl)glycinamide + H+ + Phosphate in the cytosol. GAR transformylase-T (EC 2.1.2, 2.1.2.-), no gene assigned.